1261071.4 (emmamglass/bacterialvaginosis_interactions): Nicotinate and nicotinamide metabolism
Organism: Gardnerella vaginalis JCP8522
12 reactions and 14 genes.
The model file names no subsystems; reactions are grouped by the subsystem or pathway that their identifiers have in BiGG, VMH, KEGG or MetaCyc, so a group may be only a fragment of its pathway.
Identifiers like gvg:HMPREF0421_20594 are KEGG genes, often of other species, which seem to stand in for this genome's matching genes.

- ATP + NAD <-> NADP + ADP + H+ in the cytosol. Rxnbwi-19.X (EC 2.7.1.23), encoded by gvg:HMPREF0421_20594.
- H2O + NAD -> AMP + 2 H+ + Nicotinamide ribonucleotide in the cytosol. NAD diphosphatase (EC 3.6.1.22, 3.6.1.9), encoded by poc:NCTC13071_01717.
- Nicotinamide ribonucleotide + ATP <-> NAD + PPi in the cytosol. Atp:Nicotinamide-Nucleotide Adenylyltransferase, Nucleus (EC 2.7.7.1, 2.7.7.18), encoded by gvg:HMPREF0421_20862 or mul:MUL_3692.
- H2O + Nicotinamide ribonucleotide <-> Phosphate + N-Ribosylnicotinamide in the cytosol. Nicotinamide ribonucleotide phosphohydrolase (EC 3.1.3.5), encoded by bih:BIP78_1623.
- N-Ribosylnicotinamide + H2O -> Nicotinamide + beta-D-Ribofuranose + H+ in the cytosol. N-ribosylnicotinamide ribohydrolase (EC 3.2.2.-, 3.2.2.1), encoded by gvh:HMPREF9231_1032 or gvg:HMPREF0421_21146 or gva:HMPREF0424_1044 or bbv:HMPREF9228_1466.
- H2O + Nicotinamide <-> NH3 + Niacin in the cytosol. Nicotinamidase (EC 3.5.1.19, 3.5.1.4), encoded by tep:TepRe1_1603.
- Nicotinate ribonucleotide + PPi <-> Niacin + PRPP in the cytosol. Nicotinate Phosphoribosyltransferase (EC 2.4.2.11), encoded by gvh:HMPREF9231_0401 or aaxa:NCTC10138_01451.
- H2O + Nicotinamide ribonucleotide <-> NH3 + Nicotinate ribonucleotide in the cytosol. Nicotinamide-D-ribonucleotide amidohydrolase (EC 3.5.1.42), encoded by gvg:HMPREF0421_20869.
- ATP + Nicotinate ribonucleotide -> Deamido-NAD + PPi in the cytosol. Atp:Nicotinamide-Nucleotide Adenylyltransferase, Nucleus (EC 2.7.7.1, 2.7.7.18), encoded by gvg:HMPREF0421_20862 or mul:MUL_3692.
- H2O + Deamido-NAD <-> AMP + 2 H+ + Nicotinate ribonucleotide in the cytosol. Deamino-NAD+ nucleotidohydrolase (EC 3.6.1.22, 3.6.1.9), encoded by poc:NCTC13071_01717.
- H2O + Nicotinate ribonucleotide -> Nicotinate D-ribonucleoside + Phosphate in the cytosol. Nicotinate D-ribonucleotide phosphohydrolase (EC 3.1.3.5), encoded by bih:BIP78_1623.
- H2O + ATP + L-Glutamine + Deamido-NAD -> NAD + PPi + AMP + L-Glutamate + 2 H+ in the cytosol. Nad(+) Synthase (Glutamine-Hydrolysing) (EC 6.3.5.1), encoded by gvg:HMPREF0421_20632.

Genes: gvh:HMPREF9231_0401, aaxa:NCTC10138_01451, gvh:HMPREF9231_1032, gvg:HMPREF0421_21146, gva:HMPREF0424_1044, bbv:HMPREF9228_1466, gvg:HMPREF0421_20862, mul:MUL_3692, tep:TepRe1_1603, bih:BIP78_1623, gvg:HMPREF0421_20594, poc:NCTC13071_01717, gvg:HMPREF0421_20632, gvg:HMPREF0421_20869